One subsystem of AGORA2 Streptococcus agalactiae GB00111, a genome-scale metabolic model of Streptococcus agalactiae GB00111, version 2.01: 472 reactions and 120 genes.

reaction | equation | compartment | EC | gene rule | PMID
Demand for ATP, Cytosolic | ATP + H2O → ADP + H+ + phosphate | cytosol | - | - | -
DNA replication | → DNA replication | cytosol | - | SAG0311_RS111815 and SAG0311_RS120310 and unknown gene and SAG0311_RS117190 and SAG0311_RS117290 and SAG0311_RS112700 and SAG0311_RS119110 and (SAG0311_RS112575 or WP_000221690.1) and SAG0311_RS116295 and (QOR44_RS07790 [WP_000351869.1] or SAG0311_RS112580) and (WP_000807038.1 or SAG0311_RS113135) and SAG0311_RS116225 and SAG0311_RS115340 and SAG0311_RS116300 and (WP_000246611.1 or SAG0311_RS115650) and SAG0311_RS113880 and (WP_001152978.1 or SAG0311_RS115435) and SAG0311_RS119725 and unknown gene and SAG0311_RS117490 and (SAG0311_RS119105 or dnaA [WP_000138202.1]) and (QOR44_RS03030 [WP_001106189.1] or SAG0311_RS114635 or gyrB [WP_000134196.1]) and (WP_000734875.1 or SAG0311_RS119560) | -
Protein biosynthesis | → Protein biosynthesis | cytosol | - | SAG0311_RS115000 and SAG0311_RS117100 and SAG0311_RS117800 and SAG0311_RS117840 and SAG0311_RS117825 and SAG0311_RS117915 and SAG0311_RS119050 and SAG0311_RS118750 and SAG0311_RS119790 and SAG0311_RS111365 and SAG0311_RS120375 and unknown gene and SAG0311_RS117920 and SAG0311_RS115075 and SAG0311_RS114425 and SAG0311_RS114400 and SAG0311_RS117880 and (SAG0311_RS111820 or fmt [WP_000163893.1]) and SAG0311_RS120700 and SAG0311_RS113520 and SAG0311_RS118905 and SAG0311_RS116635 and SAG0311_RS112165 and SAG0311_RS117890 and SAG0311_RS117845 and SAG0311_RS112945 and SAG0311_RS117835 and SAG0311_RS112045 and SAG0311_RS120585 and SAG0311_RS120775 and SAG0311_RS112935 and SAG0311_RS117910 and unknown gene and SAG0311_RS119160 and SAG0311_RS120745 and SAG0311_RS112040 and SAG0311_RS112470 and SAG0311_RS112155 and SAG0311_RS117870 and SAG0311_RS117665 and SAG0311_RS118755 and SAG0311_RS113140 and SAG0311_RS113590 and SAG0311_RS117380 and SAG0311_RS111375 and SAG0311_RS117095 and SAG0311_RS117785 and SAG0311_RS117865 and SAG0311_RS118740 and SAG0311_RS114460 and SAG0311_RS117830 and SAG0311_RS118745 and SAG0311_RS118230 and SAG0311_RS117885 and SAG0311_RS117905 and SAG0311_RS114220 and SAG0311_RS113405 and SAG0311_RS118720 and SAG0311_RS113400 and (SAG0311_RS117850 or SAG0311_RS113325) and SAG0311_RS112215 and SAG0311_RS117900 and SAG0311_RS117795 and SAG0311_RS117895 and SAG0311_RS112940 and SAG0311_RS114455 and SAG0311_RS117820 and SAG0311_RS120105 and SAG0311_RS119280 and SAG0311_RS117860 and SAG0311_RS113130 and SAG0311_RS112465 and SAG0311_RS115385 and SAG0311_RS117875 and SAG0311_RS113785 and SAG0311_RS117855 and SAG0311_RS118920 | -
RNA transcription | → RNA transcription | cytosol | - | SAG0311_RS119390 and (SAG0311_RS119565 or rpoD [WP_000818341.1]) and SAG0311_RS114235 and SAG0311_RS114230 and (WP_000754613.1 or SAG0311_RS119535) and SAG0311_RS117790 and SAG0311_RS119750 and SAG0311_RS112300 and SAG0311_RS119730 and SAG0311_RS112240 and SAG0311_RS119745 and unknown genes | -
Boundary reactions, cytosol, leaves the system: 5-deoxyribose; 5-Methylthio-D-ribose; Hydroquinone; Sodium; Biotin; 5-Deoxyadenosine; teichuronic acid (GlcA + GalNac, 45 repeating unit).
Boundary reactions, cytosol, both ways: 4,5-dihydroxy-2,3-pentanedione; Produced biomass; Peptidoglycan polymer (n-1 subunits); Sulfur.
Boundary reactions, extracellular space, both ways: 1-hydroxy S-ibuprofen; 1-hydroxy S-ibuprofen-glucuronide; 1-OH-midazolam-glucuronide; 1-OH-midazolam; meso-2,6-Diaminoheptanedioate; 2-hydroxy-atorvastatin-acid / ortho-hydroxy-atorvastatin acid; 2-hydroxy-atorvastatin-acyl-glucuronide; 2-hydroxy-atorvastatin-lactone / ortho-hydroxy-atorvastatin lactone; 2-hydroxy-atorvastatin-lactone-glucuronide; 2-hydroxy-S-ibuprofen; 2-hydroxy S-ibuprofen-glucuronide; 2-Hydroxycarbamazepine; 2-Hydroxy Carbamazepine Glucuronide; 2-Hydroxymetronidazole; 2-Hydroxymetronidazole Glucuronide; 3-hydroxy S-ibuprofen; 3-hydroxy S-ibuprofen-glucuronide; 3-methoxy-acetaminophen; 3-Hydroxycarbamazepine; 3-Hydroxy Carbamazepine Glucuronide; 3-Hydroxydesloratadine; 3-Hydroxydesloratadine Glucuronide; 3-Hydroxy N-Desethylamiodarone (3-Hydroxy_MDEA) (M8); 3-Hydroxy N-Desethylamiodarone Glucuronide (3-Hydroxy_MDEA_Glc) (M15); 3-Hydroxymorphinan; 3-Hydroxymorphinan O-Glucuronide; 4-Amino-5-hydroxymethyl-2-methylpyrimidine; 4-Dehydroxytempol; 4-Dehydroxytempol 1-O-Glucuronide; 4-OH-midazolam-glucuronide; 4-Hydroxydiclofenac; 4-Hydroxydiclofenac Glucuronide; 4-Hydroxybenzyl Ketoprofen; 4-Hydroxybenzyl Ketoprofen Glucuronide; 4-Hydroxy Levamisole (M1); 4-Hydroxy Levamisole Glucuronide; 4-Hydroxymethamphetamine; 4-Hydroxymethamphetamine Glucuronide; 4-Hydroxypropanolol; 4-Hydroxypropranolol Glucuronide; 4-Hydroxytriazolam; 4-Hydroxy Triazolam Glucuronide; 4-Hydroxyvoriconazole; 4-Hydroxyvoriconazole Glucuronide; 4-OH-midazolam; 5-Hydroxy-Sulfapyridine; 5-Hydroxy-Sulfapyridine-O-Glucuronide; 5-hydroxy-fluvastatin; 5-hydroxy-fluvastatin-glucuronide; 6-beta-OH-gliclazide; 6-beta-OH-gliclazide-glucuronide; 6-hydroxy-fluvastatin; 6-hydroxy-fluvastatin-glucuronide; 7-beta-OH-gliclazide; 7-beta-OH-gliclazide-glucuronide; 7-hydroxy-Efavirenz; 7-hydroxy-Efavirenz Glucuronide; 8,14-Dihydroxyefavirenz; 8,14-Dihydroxyefavirenz Glucuronide; 8-hydroxy-Efavirenz; 8-hydroxy-Efavirenz Glucuronide; chenodeoxycholate; N-Hydroxylated Phenacetin; N-Hydroxylated Phenacetin Glucuronide; R-6-Hydroxywarfarin; R-6-Hydroxywarfarin Glucuronate; R-7-Hydroxywarfarin; R-7-Hydroxy Warfarin Glucuronate; R-8-Hydroxywarfarin; R-8-Hydroxywarfarin Glucuronate; S-4-Hydroxywarfarin; S-4-Hydroxywarfarin Glucuronate; S-6-Hydroxywarfarin; S-6-Hydroxywarfarin Glucuronate; Acetate; Acetyl 4-Aminobenzoylglycine; Acetyl 4-Aminobenzoylglycine Glucuronide; Acetaldehyde; N-acetyl-D-glucosamine; acetaminophen/ paracetamol; Acetaminophen Glucuronide; Acetaminophen glucuronide; N-acetylneuraminate; (R)-Acetoin; Adenine; Adenosylcobalamin; L-alanine; L-alanyl-L-aspartate; L-alanyl-L-glutamine; L-alanyl-L-glutamate; L-alanylglycine; L-alanyl-L-histidine; L-alanyl-L-leucine; L-alanyl-L-threonine; 4-Hydroxyalprazolam; 4-Hydroxyalprazolam Glucuronide; Alpha-Hydroxyalprazolam; Alpha-Hydroxyalprazolam Glucuronide; Desmethylalfentanil (AM14); Desmethylalfentanil Glucuronide (AM14 Glucuronide); AM1c (cyclosporine); AM1c-glucuronide (cyclosporine); N-(4-Hydroxyphenyl)Propanamide (AM5); N-(4-Hydroxyphenyl)Propanamide Glucuronide (AM5 Glucuronide); Desmethylnoralfentanil (AM6); Desmethylnoralfentanil Glucuronide (AM6 Glucuronide); Amiodarone; Carboxylamiodarone (M12); Carboxylamiodarone Glucuronide (M19); Amiodarone Glucuronide (M16); 4-Aminobenzoylglycine; 4-Aminobenzoylglycine Glucuronide; Oxidation Product Of M3 M6; Amantadine M6 Glucuronide; L-arabinose; Arbutin; L-arginine; Arsenobetaine; L-asparagine; L-aspartate; atorvastatin-acid; atorvastatin-acyl-glucuronide / G2; atorvastatin-ether-glucuronide -G1; atorvastatin-lactone; atorvastatin-lactone-ether-glucuronide / G3; (Bis-(P-Hydroxyphenyl)-Pyridyl-2-Methane; Bis-(P-Hydroxy-Phenyl)-Pyridyl-2-Methane Glucuronide; BILR 355; BILR M10; BILR M12; BILR M14; BILR M15; BILR M16; BILR M7; Bosentan; Bosentan Glucuronide; Biotin; benzoate; Benzoic Acid Glucuronide; calcium(2+); S-carboxy ibuprofen; S-carboxy ibuprofen glucuronide; Carbamazepine; Carbamazepine Glucuronide; Cadmium; CD6168; CD6168 Glucuronide; cellobiose; L-cysteinylglycine; Chloramphenicol.
Boundary reactions, extracellular space, both ways: Chloramphenicol 3-Glucuronide; Choline; Cholate; Choline sulfate; Citrate; Chloride; Celecoxib; Carboxycelecoxib; Carboxycelecoxib Glucuronide; Celecoxib Glucuronide; Clopidogrel Carboxylic Acid; Clopidogrel Acyl-Beta-D-Glucuronide; Carbon dioxide; Co2+; L-Carnitine; cerivastatin-M1; cerivastatin-M23; crotonobetaine; Cu2+; cerivastatin-M1-glucuronide; cerivastatin-M23-glucuronide; L-cysteine; Deaminated Amiodarone (M5); Deaminated Amiodarone Glucuronide (M14); Diclofenac; Diclofenac Acyl Glucuronide; deoxycholic acid; Di-N-Desethylamiodarone (DDEA); Di-N-Desethylamiodarone Glucuronide Conjugate (DDEA_Glc); Desmethylastemizole; Desmethylastemozole Glucuronide; Gemcitabine; 2,2-Difluorodeoxyuridine; glycochenodeoxycholate; 1,4-Dihydroxy-2-naphthoate; Diacetyl; Digoxin; Digoxin 16-Glucuronide; Deleobuvir; Deleobuvir Glucuronide; 5-O-Desmethyl Donepezil; 6-O-Desmethyldonepezil; Donepezil Metabolite M11; Donepezil Metabolite M12; Donepezil Metabolite M13; Donepezil Metabolite M14; Donepezil Metabolite M9; Etravarine Dihydroxylated (M4, M5, M6); Etravarine Dihydroxylated Glucuronide; Dihydroxyvoriconazole; Dihydroxyvoriconazole Glucuronide; 2-deoxy-D-ribose; Dextrorphan; Dextrorphan O-Glucuronide; Efavirenz; Efavirenz Glucuronide; Eltrombopag; Eltrombopag Glucuronide (M2); Eltrombopag M3 (Glucuronide Conjugate); Eltrombopag M4 (Glucuronide Conjugate); Estradiol c; Estriol c; Estrone cytosol; Ethanol; Ezetimibe; Ezetimibe Glucuronide; Fe2+; Fe3+; Ferrichrome; Folate; Formate; D-Fructose; fluvastatin; fluvstatin-glucuronide; des-isopropyl-dihydro-fluvastatin-tetranor; des-isopropyl-dihydro-fluvastatin-tetranor-glucuronide; D-Galactose; galactitol; D-Glucosamine; gamma-butyrobetaine; glycolaldehyde; glycocholate; glucuronide-conjugate of 3-methoxy-acetaminophen; D-glucose; D-glucuronate; L-glutamine; Galantamine; Galantamine Glucuronide; L-glutamate; Glycine; Glycyl-L-asparagine; Glycyl-L-aspartate; glycine betaine; Glycerol; Glycerol 3-phosphate; Gly-Cys; Glycyl-L-glutamine; Glycyl-L-glutamate; Glycylleucine; Glycyl-L-methionine; Glycylphenylalanine; Glycylproline; Glycyl-L-tyrosine; Gemfibrozil; Gemfibrozil 1-O-Beta-Glucuronide; Gemfibrozil M1 (4-Ring Hydroxylated Metabolite); Gemfibrozil M2 (Benzyl Alcohol Metabolite); Gemfibrozil M3 (Benzoic Acid Metabolite); M3 Glucuronide; M2 Glucuronide; M1 Glucuronide; glucuronide-thiomethyl-acetaminophen conjugate; proton; Water; Hydrogen sulfide; L-histidine; Hesperetin; Hesperetin 3,7-Diglucuronide; Hesperetin 3-O-Glucuronide (Aglycone Of Hesperidin); Hesperetin 3-O-Sulfate; Hesperetin 3-O-Glucuronide 7-Sulfate; Hesperetin 7-O-Glucuronide (Aglycone Of Hesperidin); Hesperetin 7-O-Sulfate; Hesperetin 7-O-Glucuronide 3-Sulfate; ibuprofen-S; ibuprofen acyl glucuronide; L-isoleucine; Indomethacin; Indomethacin Glucuronide; Indinavir; Indanyl Glucuronide M1; Isosorbide 5-Mononitrate; Isosorbide 5-Mononitrate 2-Beta-D-Glucuronide; potassium; Ketoprofen (2-(3-Benzoylphenyl)Propionic Acid); Ketoprofen Glucuronide; D-lactate; L-lactate; L-leucine; Losartan-E3174/ losartan-M6; Losartan; Losartan-N1-glucuronide; Losartan-M4 (glucuronide derivative); Losartan-N2-glucuronide / Losartan-M7; L-lysine; Maltose; Maltohexaose; maltotriose; D-Mannose; Midazolam.
Boundary reactions, extracellular space, both ways: Midazolam Glucuronide; Midazolam-Glucuronide; D-Methionine; L-methionine; L-methionyl-L-alanine; L-methionine-R-sulfoxide; L-Methionine Sulfoxide; magnesium; Misonidazole; Misonidazole Glucuronide; Mn2+; D-Mannitol; Menaquinone 7; Menaquinone 8; Morphine; Morphine 3-Glucuronide; Morphine 6-Glucuronide; Metronidazole; Metronidazole Beta-D-Glucuronide; Sodium; Nicotinate; Ammonium; Nisoldipine (M5); Nisoldipine (M5) Glucuronide; Norverapamil; Norverapamil Glucuronide; O2; O-Desmethylepigalantamine; O-Desmethylepigalantamine Glucuronide; O-Desmethylgalantamine; O-Desmethylgalantamine Glucuronide; Etravarine Monohydroxylated (M1, M2, M3); Etravarine Monohydroxylated Glucuronide (M7); P-Hydroxyphenobarbital; Phenobarbital O-Glucuronide; Ornithine; L-phenylalanine; Protoheme; p-hydroxyphenylpropionic acid; 3-(3-Hydroxyphenyl)Propionate Glucuronide; Phenacetin Glucuronide; hydrogenphosphate; (R)-Pantothenate; L-proline; Probenecid; Probenecid Acyl Beta-D-Glucuronide; Prontosil; Prontosil Glucuronide; Propranolol; Propranolol Glucuronide; Paroxetine Mi; Paroxetine Mii; Paroxetine Mii Glucuronide; Paroxetine Mi Glucuronide; Putrescine; pitavastatin; pitavastatin-glucuronide; pullulan (n=1200 repeat units, alpha-1,4 and alph-1,6 bounds); pravastatin; pravastatin glucuronide; Ubiquinone-8; R406; Lactam N-Glucuronide Of R406; R529; Glucuronide R529; Regorafenib; Repaglinide; Repaglinide Acyl-Beta-D-Glucuronide; D-ribose; Riboflavin; SKF 104557 (N-Despropyl Ropinirole); SKF 104557 Carbamyl Glucuronide; SKF 96990; SKF 96990 Glucuronide; Hydroxy Ropinirole; SKF 89124 Glucuronide; rosuvastatin; rosuvastatin-glucuronide; Salicin; Sb-611855 (Intermediate Of M3); Sb_Y (Intermediate Of M4); D-glucitol; SCH 488128; SCH 57871; SCH 57871 Glucuronide; L-serine; Nw 1689 (N-Dealkylated Safinamide); Nw 1689 Acyl Glucuronide; Sulfathiazole; Sulfathiazole Glucuronide; simvastatin-acyl-glucuronide; 2-Sulfamoylacetylphenol; 2-Sulfamoylacetylphenol Glucuronide; simvastatin dihydroxy acid form; SN-38; SN38 glucuronide; sulfate; Spermidine; Sulfinpyrazone; Sulfinpyrazone Glucuronide; Sulfinpyrazone Sulfone; Sulfinpyrazone Sulfone Glucuronide; Sitagliptin; Sitagliptin M3 (Ether Glucuronide Conjugate Of A Hydroxylated Derivative); Sitagliptin M4 (N-Carbomyl Glucuronide Conjugate); Succinate; Sucrose; N-(2-Methyl-3-Chlorophenyl)-Anthranilic Acid; Taurine; taurocholate; taurochenodeoxycholate; Taurodeoxycholic acid; Troglitazone; Troglitazone Glucuronide; Thiamin; L-threonine; thiomethyl-sulphoxide-conjugate-acetaminophen; Tolfenamic Acid; Tolfenamic Acid 1A; Tolfenamic Acid 1B; Tolfenamic Acid 1X; Tolfenamic Acid 2; Tolfenamic Acid 2A; Tolfenamic Acid 3; Tolfenamic Acid 4; N-(2-Hydroxymethyl-3-Chlorophenyl)-Anthranilic Acid; N-(2-Hydroxymethyl-3-Chloro-4-Hydroxyphenyl)-Anthranilic Acid; N-(2-Formyl-3-Chlorophenyl) Anthranilic Acid; N-(2-Methyl-3- Chloro-4-Hydroxyphenyl)-Anthranilic Acid; Tolfenamic Acid M4A; N-(2-Methyl-3-Chloro-5-Hydroxyphenyl)-Anthranilic Acid; Tolfenamic Acid M5A; Tolfenamic Acid M5B; N-(2-Carboxy-3-Chlorophenyl)-Anthranilic Acid; N-(2-Methyl-3-Chloro-4-Metoxyphenyl)-Anthranilic Acid; Telmisartan; Telmisartan Glucuronide; thiomethyl-conjugate-acetaminophen; Tolcapone; Tolcapone N-Acetyl Amino Metabolite; Tolcapone N-Acetyl Amino Glucuronide; Tolcapone Amine Derivative; Tolcapone Amine Glucuronide; Tolcapone 3-Beta-D-Glucuronide; Tempol 1-O-Glucuronide And 4-O-Glucoside; Tempol 4-O-Glucoside; Tempol 4-O-Glucuronide; Tempol Hydroxylamine; Trehalose; L-tryptophan.
Boundary reactions, extracellular space, both ways: thiomethyl-sulphoxide-acetaminophen-glucuronide; L-tyrosine; uracil; Urea; L-valine; Xanthine; Zinc.

Subsystem: Exchange/demand reaction